A KEGG organism pathway
Organism: Halodesulfurarchaeum formicicum HSR6 (Prokaryotes > Archaea > Methanobacteriota > Halodesulfurarchaeum)
The steps and any description are KEGG's general ones. This genome's genes are matched to them by orthology.

Reactions
- 2,4-Diamino-6-nitrotoluene <=> 2,4-Diamino-6-hydroxylaminotoluene (R08034, EC 1.12.99.6, 1.2.7.1). Catalysed by pyruvate ferredoxin oxidoreductase alpha subunit: korA (HSR6_0808); pyruvate ferredoxin oxidoreductase beta subunit: korB (HSR6_0809); hydrogenase small subunit: HSR6_0684; uptake hydrogenase large subunit: HSR6_0683.

Name of this pathway: Nitrotoluene degradation - Halodesulfurarchaeum formicicum HSR6
KEGG pathway hhsr00633
Class: Metabolism > Xenobiotics biodegradation and metabolism
